Glyoxylate and dicarboxylate metabolism in Enterococcus faecium UAA431
Subsystem of AGORA2 Enterococcus faecium UAA431, a genome-scale metabolic model of Enterococcus faecium UAA431, version 2.01. It holds 3 reactions and 2 genes.

- H+ + (S)-lactaldehyde + NADH <-> (S)-propane-1,2-diol + NAD+ in the cytosol. lacaldehyde reductase (S-propane-1,2-diol forming) (EC 1.1.1.77), encoded by UIY_RS04670.
- 2-Hydroxy-3-oxopropanoate + H+ + NADH -> D-glycerate + NAD+ in the cytosol. tartronate semialdehyde reductase irreversible, encoded by UIY_RS15920.
- 2-Hydroxy-3-oxopropanoate + H+ + NADPH <-> D-glycerate + NADP+ in the cytosol. tartronate semialdehyde reductase, NADP (EC 1.1.1.60), encoded by UIY_RS15920.

Genes: UIY_RS04670, UIY_RS15920